One subsystem of Generated by homology with MetaCyc database (JunGeng/Microbiota-D3), a genome-scale metabolic model of Bacteroides ovatus: 3 reactions and 3 genes.

1. L-aspartate oxidase, EC 1.4.3.16
   L-aspartate + oxygen -> hydrogen peroxide + 2-iminosuccinate + H+  (system)
   Genes: nadB [WP_004298834.1]

2. quinolinate synthase, EC 2.5.1.72
   glycerone phosphate + 2-iminosuccinate -> phosphate + quinolinate + 2 H2O  (system)
   Genes: nadA [WP_004298721.1]

3. quinolinate phosphoribosyl transferase (decarboxylating);quinolinate phosphoribosyltransferase (decarboxylating);nicotinate-nucleotide pyrophosphorylase, EC 2.4.2.19
   2 H+ + 5-phospho-alpha-D-ribose 1-diphosphate + quinolinate -> CO2 + beta-nicotinate D-ribonucleotide + diphosphate  (system)
   Genes: nadC [WP_004300759.1]

Genes: nadB, nadC, nadA

Subsystem: superpathway of nicotine biosynthesis